ROS detoxification in Escherichia coli KTE42
Subsystem of AGORA2 Escherichia coli KTE42, a genome-scale metabolic model of Escherichia coli KTE42, version 2.01. It holds 3 reactions and 10 genes.

reaction | equation | compartment | EC | gene rule | PMID
Superoxide Dismutase | 2 H+ + 2 superoxide → Hydrogen peroxide + O2 | cytosol | 1.15.1.1 | WGE_RS21275 or (WGE_RS10665 or WP_000007283.1) or WGE_RS10715 or WP_000122641.1 or WP_001296937.1 | -
hydrogen peroxide reductase (thioredoxin) | Hydrogen peroxide + Reduced thioredoxin → 2 H2O + Oxidized thioredoxin | cytosol | 1.11.1.7 | WGE_RS00370 or WP_001267176.1 | -
Hydrogen-Peroxide:Hydrogen-Peroxide Oxidoreductase Ec:1.11.1.6 | 2 Hydrogen peroxide → 2 H2O + O2 | cytosol | 1.11.1.6 | (WGE_RS10290 or WGE_RS21110) or (WGE_RS21110 or WGE_RS10290) | -